Threonine and Lysine Metabolism in an organism or community that the file does not name
Subsystem of lane122s000605_bin.1.o (franciscozorrilla/soil_auxo), a genome-scale metabolic model of an organism or community that the file does not name. It holds 13 reactions and 13 genes.
The model file names no subsystems; reactions are grouped by the subsystem or pathway that their identifiers have in BiGG, VMH, KEGG or MetaCyc, so a group may be only a fragment of its pathway.

- L-Aspartate + ATP ⇌ 4-Phospho-L-aspartate + ADP in the cytosol. Aspartate kinase (EC 2.7.2.4), encoded by k141_303777_flag_1_multi_7_0000_len_8961_1 or k141_71259_flag_1_multi_6_5993_len_8975_8. Rhea 23776, 23777; KEGG R00480; MetaNetX MNXR96085.
- L-Aspartate 4-semialdehyde + NADP+ + Phosphate ⇌ 4-Phospho-L-aspartate + H+ + NADPH in the cytosol. Aspartate-semialdehyde dehydrogenase (EC 1.2.1.11), encoded by k141_303777_flag_1_multi_7_0000_len_8961_6. Rhea 24284, 24285; KEGG R02291; MetaNetX MNXR96039.
- L-Allo-threonine + NADP+ ⇌ L-2-Amino-3-oxobutanoate + H+ + NADPH in the cytosol. L-allo-threonine dehydrogenase (EC 1.1.1.381), encoded by k141_49981_flag_1_multi_5_0000_len_3204_3. Rhea 30055, 30056; KEGG R10851; MetaNetX MNXR96121.
- L-Homoserine + NADP+ ⇌ L-Aspartate 4-semialdehyde + H+ + NADPH in the cytosol. Homoserine dehydrogenase (NADPH) (EC 1.1.1.3), encoded by k141_71259_flag_1_multi_6_5993_len_8975_8. Rhea 15761, 15762; KEGG R01775; MetaNetX MNXR100734.
- L-Aspartate 4-semialdehyde + Pyruvate → 2,3-Dihydrodipicolinate + 2 H2O + H+ in the cytosol. Dihydrodipicolinate synthase, encoded by k141_303777_flag_1_multi_7_0000_len_8961_4. Rhea 14845, 14846; MetaNetX MNXR125801.
- 2,3-Dihydrodipicolinate + H+ + NADPH → NADP+ + 2,3,4,5-Tetrahydrodipicolinate in the cytosol. Dihydrodipicolinate reductase (NADPH) (EC 1.3.1.26), encoded by k141_303777_flag_1_multi_7_0000_len_8961_3. MetaNetX MNXR134418.
- H2O + Succinyl-CoA + 2,3,4,5-Tetrahydrodipicolinate → CoA + N-Succinyl-2-L-amino-6-oxoheptanedioate in the cytosol. Tetrahydrodipicolinate succinylase (EC 2.3.1.117), encoded by k141_303777_flag_1_multi_7_0000_len_8961_5. Rhea 17325, 17326; KEGG R04365; MetaNetX MNXR104806.
- 2-Oxoglutarate + N-Succinyl-LL-2,6-diaminoheptanedioate ⇌ L-Glutamate + N-Succinyl-2-L-amino-6-oxoheptanedioate in the cytosol. Succinyldiaminopimelate transaminase (EC 2.6.1.17), encoded by k141_99698_flag_1_multi_6_0000_len_7952_2. Rhea 11960, 11961; KEGG R04475; MetaNetX MNXR104301.
- H2O + N-Succinyl-LL-2,6-diaminoheptanedioate → LL-2,6-Diaminoheptanedioate + Succinate in the cytosol. Succinyl-diaminopimelate desuccinylase (EC 3.5.1.18), encoded by k141_303777_flag_1_multi_7_0000_len_8961_2 or k141_71134_flag_1_multi_6_3145_len_7749_5. Rhea 22608, 22609; KEGG R02734; MetaNetX MNXR104300.
- LL-2,6-Diaminoheptanedioate ⇌ Meso-2,6-Diaminoheptanedioate in the cytosol. Diaminopimelate epimerase (EC 5.1.1.7), encoded by k141_33308_flag_0_multi_6_5107_len_10707_3. Rhea 15393, 15394; KEGG R02735; MetaNetX MNXR97143.
- L-Allo-threonine → Acetaldehyde + Glycine in the cytosol. L-allo-Threonine Aldolase, encoded by k141_53669_flag_0_multi_4_9950_len_9712_4.
- H2O + O-Phospho-L-homoserine → Phosphate + L-Threonine in the cytosol. Threonine synthase (EC 4.2.3.1), encoded by k141_71259_flag_1_multi_6_5993_len_8975_9. Rhea 10840, 10841; KEGG R01466; MetaNetX MNXR104846.
- L-Threonine → Acetaldehyde + Glycine in the cytosol. Threonine aldolase (EC 4.1.2.48, 4.1.2.5), encoded by k141_53669_flag_0_multi_4_9950_len_9712_4. Rhea 19625, 19626; KEGG R00751; MetaNetX MNXR104833.

Genes: k141_303777_flag_1_multi_7_0000_len_8961_6, k141_303777_flag_1_multi_7_0000_len_8961_1, k141_71259_flag_1_multi_6_5993_len_8975_8, k141_49981_flag_1_multi_5_0000_len_3204_3, k141_33308_flag_0_multi_6_5107_len_10707_3, k141_303777_flag_1_multi_7_0000_len_8961_3, k141_303777_flag_1_multi_7_0000_len_8961_4, k141_303777_flag_1_multi_7_0000_len_8961_2, k141_71134_flag_1_multi_6_3145_len_7749_5, k141_99698_flag_1_multi_6_0000_len_7952_2, k141_303777_flag_1_multi_7_0000_len_8961_5, k141_53669_flag_0_multi_4_9950_len_9712_4, k141_71259_flag_1_multi_6_5993_len_8975_9